One subsystem of Lactobacillus helveticus CNRZ32 (Tjmoutinho/Lactobacillus), a genome-scale metabolic model of Lactobacillus helveticus CNRZ32: 8 reactions and 8 genes.
The model file names no subsystems; reactions are grouped by the subsystem or pathway that their identifiers have in BiGG, VMH, KEGG or MetaCyc, so a group may be only a fragment of its pathway.

- H2O + NADP + 4-Oxobutanoate => NADPH + Succinate + 2 H+ in the cytosol. Succinate-semialdehyde:NADP+ oxidoreductase (EC 1.2.1.16, 1.2.1.79), encoded by 326425_._4_._peg_._614.
- H2O + N-Acetyl-L-aspartate <=> Acetate + L-Aspartate in the cytosol. N-Acetyl-L-aspartate amidohydrolase (EC 3.5.1.15), encoded by 326425_._4_._peg_._1138.
- H2O + ATP + L-Aspartate + L-Glutamine => PPi + AMP + L-Glutamate + 2 H+ + L-Asparagine in the cytosol. L-aspartate:L-glutamine amido-ligase (AMP-forming) (EC 6.3.5.4), encoded by 326425_._4_._peg_._203.
- ATP + NH3 + L-Glutamate => ADP + Phosphate + L-Glutamine + H+ in the cytosol. L-Glutamate:ammonia ligase (ADP-forming) (EC 6.3.1.2), encoded by 326425_._4_._peg_._1912.
- 2-Oxoglutarate + L-Aspartate <=> L-Glutamate + Oxaloacetate in the cytosol. L-Aspartate:2-oxoglutarate aminotransferase (EC 2.6.1.1), encoded by 326425_._4_._peg_._964 or 326425_._4_._peg_._965.
- ATP + NH3 + L-Aspartate => PPi + AMP + 2 H+ + L-Asparagine in the cytosol. L-Aspartate:ammonia ligase (AMP-forming) (EC 6.3.1.1, 6.3.5.4), encoded by 326425_._4_._peg_._267.
- H2O + NAD + 4-Oxobutanoate => NADH + Succinate + 2 H+ in the cytosol. Succinate-semialdehyde:NAD+ oxidoreductase (EC 1.2.1.16, 1.2.1.24), encoded by 326425_._4_._peg_._614.
- H2O + 2 ATP + CO2 + NH3 <=> 2 ADP + Phosphate + 3 H+ + Carbamoylphosphate in the cytosol. Carbon-dioxide:ammonia ligase (ADP-forming,carbamate-phosphorylating) (EC 6.3.4.16, 6.3.4.16-), encoded by 326425_._4_._peg_._2367.

Subsystem: Alanine, aspartate and glutamate metabolism